The Consensus Genome-Scale Metabolic Model of Yeast (sys-bio/temp-biomodels): Glycine, serine and threonine metabolism
Organism: Saccharomyces cerevisiae S288C
25 reactions and 22 genes.
The model file names no subsystems; reactions are grouped by the subsystem or pathway that their identifiers have in BiGG, VMH, KEGG or MetaCyc, so a group may be only a fragment of its pathway.

- aminoacetone + H2O + oxygen -> ammonium + hydrogen peroxide + methylglyoxal in the cytoplasm. Aminoacetone:oxygen oxidoreductase(deaminating)(flavin-containing), no gene assigned. KEGG R02529; MetaNetX MNXR95149.
- ATP + L-aspartate -> 4-phospho-L-aspartate + ADP in the cytoplasm. aspartate kinase (EC 2.7.2.4), encoded by HOM3 [YER052C]. KEGG R00480; MetaNetX MNXR96085.
- 4-phospho-L-aspartate + H+ + NADPH -> L-aspartate 4-semialdehyde + NADP(+) + phosphate in the cytoplasm. aspartate-semialdehyde dehydrogenase (EC 1.2.1.11), encoded by HOM2 [YDR158W]. KEGG R02291; MetaNetX MNXR96039.
- H+ + L-aspartate 4-semialdehyde + NADH -> L-homoserine + NAD in the cytoplasm. homoserine dehydrogenase (NADH) (EC 1.1.1.3), encoded by HOM6 [YJR139C]. KEGG R01775; MetaNetX MNXR100734.
- ATP + L-homoserine -> ADP + H+ + O-phospho-L-homoserine in the cytoplasm. homoserine kinase (EC 2.7.1.39), encoded by THR1 [YHR025W]. KEGG R01771; MetaNetX MNXR100737.
- H2O + O-phospho-L-homoserine -> L-threonine + phosphate in the cytoplasm. threonine synthase (EC 4.2.3.1), encoded by THR4 [YCR053W]. KEGG R01466; MetaNetX MNXR104846.
- L-threonine -> 2-oxobutanoate + ammonium in the cytoplasm. L-threonine deaminase (EC 4.3.1.17, 4.3.1.19), encoded by CHA1 [YCL064C]. KEGG R00996; MetaNetX MNXR104714.
- L-threonine -> acetaldehyde + L-glycine in the cytoplasm. threonine aldolase (EC 4.1.2.48), encoded by GLY1 [YEL046C]. KEGG R00751; MetaNetX MNXR104833.
- L-serine + THF <-> 5,10-methylenetetrahydrofolate + H2O + L-glycine in the cytoplasm. glycine hydroxymethyltransferase (EC 2.1.2.1), encoded by SHM2 [YLR058C]. KEGG R00945; MetaNetX MNXR100142. NOTES: alternative MetaNetX ID MNXR124474 (PR #220)
- H+ + L-aspartate 4-semialdehyde + NADPH -> L-homoserine + NADP(+) in the cytoplasm. homoserine dehydrogenase (NADP) (EC 1.1.1.3), encoded by HOM6 [YJR139C]. KEGG R01775; MetaNetX MNXR100734.
- CoA + L-2-amino-3-oxobutanoate -> acetyl-CoA + L-glycine in the cytoplasm. glycine C-acetyltransferase, no gene assigned. KEGG R00371; MetaNetX MNXR100313.
- L-serine + THF <-> 5,10-methylenetetrahydrofolate + H2O + L-glycine in the mitochondrion. glycine hydroxymethyltransferase (EC 2.1.2.1), encoded by SHM1 [YBR263W]. KEGG R00945; MetaNetX MNXR100142. NOTES: alternative MetaNetX ID MNXR124474 (PR #220)
- H+ + L-glycine + succinyl-CoA -> 5-aminolevulinate + CO2 + CoA in the mitochondrion. 5-aminolevulinate synthase (EC 2.3.1.37), encoded by HEM1 [YDR232W]. KEGG R00830; MetaNetX MNXR95695.
- L-glycine + lipoylprotein -> CO2 + S(8)-aminomethyldihydrolipoylprotein in the mitochondrion. glycine-cleavage complex (lipoylprotein) (EC 1.4.4.2, 1.8.1.4, 2.1.2.10), encoded by GCV3 [YAL044C] and GCV1 [YDR019C] and LPD1 [YFL018C] and GCV2 [YMR189W]. KEGG R03425; MetaNetX MNXR100067. NOTES: model.S(606,395) curated (PR #222)
- H+ + S(8)-aminomethyldihydrolipoylprotein + THF -> 5,10-methylenetetrahydrofolate + ammonium + dihydrolipoylprotein in the mitochondrion. glycine-cleavage complex (lipoylprotein) (EC 1.4.4.2, 1.8.1.4, 2.1.2.10), encoded by GCV3 [YAL044C] and GCV1 [YDR019C] and LPD1 [YFL018C] and GCV2 [YMR189W]. KEGG R04125; MetaNetX MNXR100068. NOTES: MetaNetX ID curated (PR #220) | KEGG ID curated (PR #220) | model.S(606,396) curated (PR #222)
- dihydrolipoylprotein + NAD -> H+ + lipoylprotein + NADH in the mitochondrion. glycine-cleavage complex (lipoylprotein) (EC 1.4.4.2, 1.8.1.4, 2.1.2.10), encoded by GCV3 [YAL044C] and GCV1 [YDR019C] and LPD1 [YFL018C] and GCV2 [YMR189W]. KEGG R03815; MetaNetX MNXR100069.
- L-allothreonine -> acetaldehyde + L-glycine in the cytoplasm. L-allo-threonine aldolase (EC 4.1.2.48), encoded by GLY1 [YEL046C]. KEGG R06171; MetaNetX MNXR104834.
- L-threonine -> 2-oxobutanoate + ammonium in the mitochondrion. L-threonine deaminase (EC 4.3.1.19), encoded by ILV1 [YER086W]. KEGG R00996; MetaNetX MNXR104714.
- 3-phosphonato-D-glycerate(3-) + NAD -> 3-phospho-hydroxypyruvate + H+ + NADH in the cytoplasm. phosphoglycerate dehydrogenase (EC 1.1.1.399, 1.1.1.95), encoded by SER3 [YER081W] or SER33 [YIL074C]. KEGG R01513; MetaNetX MNXR102527.
- 3-phospho-hydroxypyruvate + L-glutamate -> 2-oxoglutarate + 3-phospho-serine in the cytoplasm. phosphoserine transaminase (EC 2.6.1.52), encoded by SER1 [YOR184W]. KEGG R04173; MetaNetX MNXR103225.
- 3-phospho-serine + H2O -> L-serine + phosphate in the cytoplasm. phosphoserine phosphatase (L-serine) (EC 3.1.3.3), encoded by SER2 [YGR208W]. KEGG R00582; MetaNetX MNXR103260.
- L-homocysteine + L-serine -> H2O + L-cystathionine in the cytoplasm. cystathionine beta-synthase (EC 4.2.1.22), encoded by CYS4 [YGR155W]. KEGG R01290; MetaNetX MNXR97019.
- H2O + L-cystathionine -> 2-oxobutanoate + ammonium + L-cysteine in the cytoplasm. cystathionine g-lyase (EC 4.4.1.1), encoded by CYS3 [YAL012W]. KEGG R01001; MetaNetX MNXR97012.
- L-serine -> ammonium + pyruvate in the cytoplasm. L-serine deaminase (EC 4.3.1.17, 4.3.1.19), encoded by CHA1 [YCL064C]. KEGG R00220; MetaNetX MNXR104339.
- D-Serine -> ammonium + pyruvate in the cytoplasm. D-serine ammonia-lyase (EC 4.3.1.18), encoded by DSD1 [YGL196W]. KEGG R00221; MetaNetX MNXR104338. NOTES: added after new annotation (PR #142) | rxnDirection curated (PR #227)